One subsystem of L_lactis_NZ9000 (DriesClose/Validation-PaRMMoSaHN), a genome-scale metabolic model of an organism or community that the file does not name: 5 reactions and 2 genes.

1. L-Threonine:NAD+ oxidoreductase, EC 1.1.1.103
   NAD + L-Threonine -> H+ + NADH + L-2-Amino-acetoacetate  (cytosol)
   Genes: KDHFCO_12640

2. Tyramine:oxygen oxidoreductase(deaminating)(flavin-containing), EC 1.4.3.4, 1.4.3.9
   H2O + O2 + Tyramine -> NH3 + H2O2 + 4-Hydroxyphenylacetaldehyde  (cytosol)
   Genes: KDHFCO_01795

3. Aminoacetone:oxygen oxidoreductase(deaminating)(flavin-containing), EC 1.4.3.4, 1.4.3.9
   H2O + O2 + Aminoacetone -> NH3 + H2O2 + 2-Oxopropanal  (cytosol)
   Genes: KDHFCO_01795

4. Phenethylamine:oxygen oxidoreductase (deaminating), EC 1.4.3.4, 1.4.3.9
   H2O + O2 + Phenethylamine -> NH3 + H2O2 + alpha-Tolualdehyde  (cytosol)
   Genes: KDHFCO_01795

5. 4-(2-Aminoethyl)-1,2-benzenediol:oxygen oxidoreductase(deaminating)(flavin-containing), EC 1.4.3.4, 1.4.3.9
   H2O + O2 + Dopamine -> NH3 + H2O2 + Protocatechuatealdehyde  (cytosol)
   Genes: KDHFCO_01795

Subsystem: L-threonine degradation III (to methylglyoxal)